Arginine and proline metabolism in Rhodoferax ferrireducens (strain DSM 15236 / ATCC BAA-621 / T118)
Subsystem of Path2Models BMID000000141118, a genome-scale metabolic model of Rhodoferax ferrireducens (strain DSM 15236 / ATCC BAA-621 / T118). It holds 57 reactions and 96 genes.
The model assigns no subsystems; reactions are grouped by the KEGG pathway of their KEGG reaction, so a group may be only a fragment of its pathway. Arrows are two-way because the pipeline did not curate directions.

1. 2-(Nomega-L-arginino)succinate arginine-lyase (fumarate-forming), EC 4.3.2.1
   L-argininium(1+) + fumarate(2-) <-> (N(omega)-L-arginino)succinate(1-)  (intracellular)
   Genes: Rfer_1710 or MetaCyc_GHU9_1729_MONOMER
   KEGG R01086

2. L-Citrulline:L-aspartate ligase (AMP-forming), EC 6.3.4.5
   H(+) + diphosphate(3-) + AMP + (N(omega)-L-arginino)succinate(1-) <-> L-citrulline zwitterion + ATP + L-aspartate(1-)  (intracellular)
   Genes: Rfer_2689 or MetaCyc_GHU9_2721_MONOMER
   KEGG R01954

3. Carbamoyl-phosphate:L-ornithine carbamoyltransferase, EC 2.1.3.3
   H(+) + L-citrulline zwitterion + phosphate <-> L-ornithinium(1+) + carbamoyl phosphate(2-)  (intracellular)
   Genes: MetaCyc_GHU9_2141_MONOMER
   KEGG R01398

4. L-Arginine amidinohydrolase, EC 3.5.3.1
   H2O + L-argininium(1+) <-> L-ornithinium(1+) + urea  (intracellular)
   Genes: Rfer_3884 or MetaCyc_GHU9_3942_MONOMER
   KEGG R00551

5. N2-Acetyl-L-ornithine:L-glutamate N-acetyltransferase, EC 2.3.1.35
   L-ornithinium(1+) + N-acetyl-L-glutamate(2-) <-> N(2)-acetyl-L-ornithine zwitterion + L-glutamate  (intracellular)
   Genes: Rfer_2910 or MetaCyc_GHU9_2946_MONOMER
   KEGG R02282

6. N2-Acetyl-L-ornithine:2-oxoglutarate aminotransferase, EC 2.6.1.11
   2-oxoglutarate + N(2)-acetyl-L-ornithine zwitterion <-> 2-acetamido-5-oxopentanoate + L-glutamate  (intracellular)
   Genes: Rfer_2121 or MetaCyc_GHU9_2142_MONOMER
   KEGG R02283

7. N-acetyl-L-glutamate-5-semialdehyde:NADP+ 5-oxidoreductase (phosphrylating), EC 1.2.1.38
   H(+) + N-acetyl-L-gamma-glutamyl phosphate(3-) + NADPH <-> 2-acetamido-5-oxopentanoate + NADP(+) + phosphate  (intracellular)
   Genes: Rfer_3946 or MetaCyc_GHU9_4003_MONOMER
   KEGG R03443

8. (S)-1-pyrroline-5-carboxylate:NADP+ oxidoreductase, EC 1.5.1.12
   2 H2O + (S)-1-pyrroline-5-carboxylate + NADP(+) <-> H(+) + NADPH + L-glutamate  (intracellular)
   Genes: Rfer_2811 or MetaCyc_GHU9_2844_MONOMER
   KEGG R00708

9. L-glutamate:NAD+ oxidoreductase (deaminating), EC 1.4.1.2, 1.4.1.3, 1.4.1.4
   H2O + NAD(+) + L-glutamate <-> H(+) + NADH(2-) + NH4(+) + 2-oxoglutarate  (intracellular)
   Genes: Rfer_1509 or Rfer_0881 or Rfer_2934 or Rfer_3208 or MetaCyc_GHU9_1520_MONOMER
   KEGG R00243

10. L-erythro-4-hydroxyglutamate:2-oxoglutarate aminotransferase, EC 2.6.1.1, 2.6.1.23
   2-oxoglutarate + 4-hydroxy-L-glutamate(1-) <-> L-glutamate + D-4-hydroxy-2-oxoglutarate  (intracellular)
   Genes: Rfer_0881 or Rfer_1037 or Rfer_1546
   KEGG R05052

11. D-Aspartate:2-oxoglutarate aminotransferase, EC 2.6.1.21
   4-hydroxy-L-glutamate(1-) + oxaloacetate <-> D-4-hydroxy-2-oxoglutarate + D-aspartate(1-)  (intracellular)
   Genes: Rfer_1037 or Rfer_1546 or Rfer_0881
   KEGG R05053

12. D-4-Hydroxy-2-oxoglutarate glyoxylate-lyase, EC 4.1.1.3, 4.1.2.14, 4.1.3.16
   pyruvate + glyoxylate <-> D-4-hydroxy-2-oxoglutarate  (intracellular)
   Genes: Rfer_2061
   KEGG R00471

13. L-Glutamate:ammonia ligase (ADP-forming), EC 6.3.1.2
   H(+) + L-glutamine zwitterion + ADP + phosphate <-> NH4(+) + ATP + L-glutamate  (intracellular)
   Genes: Rfer_0350 or Rfer_2979 or MetaCyc_GHU9_351_MONOMER or MetaCyc_GHU9_3016_MONOMER
   KEGG R00253

14. (S)-1-pyrroline-5-carboxylate:NAD+ oxidoreductase, EC 1.5.1.-, 1.5.1.12
   2 H2O + (S)-1-pyrroline-5-carboxylate + NAD(+) <-> H(+) + NADH(2-) + L-glutamate  (intracellular)
   Genes: Rfer_2811
   KEGG R00707

15. acetyl-CoA:L-glutamate N-acetyltransferase, EC 2.1.4.1, 2.3.1.1
   H(+) + CoA + N-acetyl-L-glutamate(2-) <-> acetyl-CoA(4-) + L-glutamate  (intracellular)
   Genes: Rfer_2105 or Rfer_2910 or MetaCyc_GHU9_2125_MONOMER or MetaCyc_GHU9_2946_MONOMER
   KEGG R00259

16. L-Glutamate 5-semialdehyde:NAD+ oxidoreductase, EC 1.5.1.12
   H2O + L-glutamic 5-semialdehyde zwitterion + NAD(+) <-> 2 H(+) + NADH(2-) + L-glutamate  (intracellular)
   Genes: Rfer_2811
   KEGG R00245

17. ATP:L-glutamate 5-phosphotransferase, EC 2.7.2.11
   ATP + L-glutamate <-> L-gamma-glutamyl phosphate(2-) + ADP  (intracellular)
   Genes: Rfer_1271 or MetaCyc_GHU9_1275_MONOMER
   KEGG R00239

18. L-glutamate-5-semialdehyde:NADP+ 5-oxidoreductase (phosphorylating), EC 1.2.1.41
   H(+) + L-gamma-glutamyl phosphate(2-) + NADPH <-> L-glutamic 5-semialdehyde zwitterion + NADP(+) + phosphate  (intracellular)
   Genes: Rfer_0761 or MetaCyc_GHU9_764_MONOMER
   KEGG R03313

19. R03314
   H(+) + H2O + (S)-1-pyrroline-5-carboxylate <-> L-glutamic 5-semialdehyde zwitterion  (intracellular)
   KEGG R03314

20. L-Proline:NADP+ 5-oxidoreductase, EC 1.5.1.2
   2 H(+) + (S)-1-pyrroline-5-carboxylate + NADPH <-> L-proline + NADP(+)  (intracellular)
   Genes: Rfer_3679 or Rfer_2811 or MetaCyc_GHU9_3727_MONOMER
   KEGG R01251

21. trans-4-Hydroxy-L-proline:NADP+ 5-oxidoreductase, EC 1.5.1.12, 1.5.1.2
   H(+) + H(+) + NADPH + 1-pyrroline-3-hydroxy-5-carboxylate <-> NADP(+) + trans-4-hydroxy-L-proline zwitterion  (intracellular)
   Genes: Rfer_3679
   KEGG R03293

22. trans-4-Hydroxy-L-proline:NAD+ 5-oxidoreductase, EC 1.5.1.12, 1.5.1.2
   H(+) + H(+) + NADH(2-) + 1-pyrroline-3-hydroxy-5-carboxylate <-> NAD(+) + trans-4-hydroxy-L-proline zwitterion  (intracellular)
   Genes: Rfer_3679
   KEGG R03291

23. trans-4-Hydroxy-L-proline:(acceptor) oxidoreductase, EC 1.5.-.-, 1.5.1.12, 1.5.99.8
   H(+) + FADH2 + 1-pyrroline-3-hydroxy-5-carboxylate <-> trans-4-hydroxy-L-proline zwitterion + FAD  (intracellular)
   Genes: Rfer_3679
   KEGG R03295

24. L-Proline:NAD+ 5-oxidoreductase, EC 1.5.1.2, 1.5.99.8
   H(+) + H(+) + NADH(2-) + (S)-1-pyrroline-5-carboxylate <-> L-proline + NAD(+)  (intracellular)
   Genes: Rfer_3679 or Rfer_2811
   KEGG R01248

25. L-1-Pyrroline-3-hydroxy-5-carboxylate:NAD+ oxidoreductase, EC 1.5.1.-, 1.5.1.12
   2 H2O + NAD(+) + 1-pyrroline-3-hydroxy-5-carboxylate <-> H(+) + NADH(2-) + 4-hydroxy-L-glutamate(1-)  (intracellular)
   Genes: Rfer_2811 or MetaCyc_GHU9_2844_MONOMER
   KEGG R04444

26. L-1-Pyrroline-3-hydroxy-5-carboxylate:NADP+ oxidoreductase, EC 1.5.1.12
   2 H2O + NADP(+) + 1-pyrroline-3-hydroxy-5-carboxylate <-> H(+) + 4-hydroxy-L-glutamate(1-) + NADPH  (intracellular)
   Genes: Rfer_2811
   KEGG R04445

27. L-erythro-4-Hydroxyglutamate:NAD+ oxidoreductase, EC 1.5.1.12, 1.5.99.8
   H2O + L-4-hydroxyglutamate semialdehyde + NAD(+) <-> 2 H(+) + NADH(2-) + 4-hydroxy-L-glutamate(1-)  (intracellular)
   Genes: Rfer_2811
   KEGG R05051

28. R07417, EC 1.2.1.-
   H(+) + H(+) + NADH(2-) + 4-(L-gamma-glutamylamino)butanoate <-> gamma-glutamyl-gamma-aminobutyraldehyde + H2O + NAD(+)  (intracellular)
   Genes: Rfer_0356
   KEGG R07417

29. R07415, EC 1.4.3.-
   gamma-L-glutamylputrescinium(1+) + H2O + dioxygen <-> gamma-glutamyl-gamma-aminobutyraldehyde + NH4(+) + hydrogen peroxide  (intracellular)
   Genes: Rfer_0347
   KEGG R07415

30. R07418, EC 1.2.1.-
   2 H(+) + 4-(L-gamma-glutamylamino)butanoate + NADPH <-> gamma-glutamyl-gamma-aminobutyraldehyde + H2O + NADP(+)  (intracellular)
   Genes: Rfer_0356
   KEGG R07418

31. 4-Aminobutyraldehyde:NAD+ oxidoreductase, EC 1.2.1.3
   H2O + 4-ammoniobutanal + NADP(+) <-> 2 H(+) + 4-aminobutanoate + NADPH  (intracellular)
   Genes: Rfer_0452 or Rfer_0880 or Rfer_1025 or Rfer_2866 or Rfer_3228 or Rfer_3585
   KEGG R01986

32. 4-aminobutanal:NAD+ 1-oxidoreductase, EC 1.2.1.-, 1.2.1.19, 1.2.1.3
   H2O + 4-ammoniobutanal + NAD(+) <-> 2 H(+) + NADH(2-) + 4-aminobutanoate  (intracellular)
   Genes: Rfer_0452 or Rfer_0880 or Rfer_1025 or Rfer_2866 or Rfer_3228 or Rfer_3585
   KEGG R02549

33. N4-Acetylaminobutanal:NAD+ oxidoreductase, EC 1.2.1.3
   2 H(+) + NADH(2-) + 4-acetamidobutanoate <-> 4-acetamidobutanal + H2O + NAD(+)  (intracellular)
   Genes: Rfer_0452 or Rfer_0880 or Rfer_1025 or Rfer_2866 or Rfer_3228 or Rfer_3585 or MetaCyc_GHU9_48_MONOMER or MetaCyc_GHU9_218_MONOMER or MetaCyc_GHU9_454_MONOMER or MetaCyc_GHU9_883_MONOMER or MetaCyc_GHU9_1028_MONOMER or MetaCyc_GHU9_2902_MONOMER or MetaCyc_GHU9_3268_MONOMER or MetaCyc_GHU9_357_MONOMER
   KEGG R05050

34. N-succinyl-L-glutamate 5-semialdehyde:NAD+ oxidoreductase, EC 1.2.1.71
   2 H(+) + NADH(2-) + N-(3-carboxylatopropanoyl)-L-glutamate(3-) <-> N-succinyl-L-glutamic 5-semialdehyde(2-) + H2O + NAD(+)  (intracellular)
   Genes: MetaCyc_GHU9_48_MONOMER or MetaCyc_GHU9_218_MONOMER or MetaCyc_GHU9_454_MONOMER or MetaCyc_GHU9_883_MONOMER or MetaCyc_GHU9_1028_MONOMER or MetaCyc_GHU9_2902_MONOMER or MetaCyc_GHU9_3268_MONOMER
   KEGG R05049

35. N2-succinyl-L-ornithine:2-oxoglutarate 5-aminotransferase, EC 2.6.1.81
   N(2)-succinyl-L-ornithinate(1-) + 2-oxoglutarate <-> N-succinyl-L-glutamic 5-semialdehyde(2-) + L-glutamate  (intracellular)
   Genes: MetaCyc_GHU9_2142_MONOMER
   KEGG R04217

36. L-Glutamine amidohydrolase, EC 1.4.1.13, 1.4.7.1, 3.5.1.2, 3.5.1.38, 4.3.3.6, 6.3.5.4, 6.3.5.5
   H2O + L-glutamine zwitterion <-> NH4(+) + L-glutamate  (intracellular)
   Genes: Rfer_0350 or Rfer_2979 or MetaCyc_GHU9_686_MONOMER or MetaCyc_GHU9_871_MONOMER or MetaCyc_GHU9_2026_MONOMER or MetaCyc_GHU9_2206_MONOMER or MetaCyc_GHU9_2835_MONOMER or MetaCyc_GHU9_2849_MONOMER or MetaCyc_GHU9_3248_MONOMER or MetaCyc_GHU9_3700_MONOMER or MetaCyc_GHU9_3888_MONOMER or MetaCyc_GHU9_672_MONOMER or MetaCyc_GHU9_674_MONOMER or MetaCyc_GHU9_2024_MONOMER or MetaCyc_GHU9_2969_MONOMER or MetaCyc_GHU9_2970_MONOMER
   KEGG R00256

37. L-Glutamate:NADP+ oxidoreductase (deaminating), EC 1.4.1.13, 1.4.1.2, 1.4.1.3, 1.4.1.4
   H2O + NADP(+) + L-glutamate <-> H(+) + NH4(+) + 2-oxoglutarate + NADPH  (intracellular)
   Genes: Rfer_0881 or Rfer_1509 or Rfer_2934 or Rfer_3208 or MetaCyc_GHU9_2206_MONOMER or MetaCyc_GHU9_3248_MONOMER or MetaCyc_GHU9_2970_MONOMER
   KEGG R00248

38. Urea amidohydrolase, EC 3.5.1.5
   2 H(+) + urea + H2O <-> CO(2) + 2 NH4(+)  (intracellular)
   Genes: Rfer_3399 or Rfer_3400 or Rfer_3402 or MetaCyc_GHU9_3441_MONOMER or MetaCyc_GHU9_3442_MONOMER or MetaCyc_GHU9_3444_MONOMER
   KEGG R00131

39. urea-1-carboxylate amidohydrolase, EC 3.5.1.54
   3 H(+) + urea-1-carboxylate + H2O <-> 2 CO(2) + 2 NH4(+)  (intracellular)
   Genes: Rfer_0126 or MetaCyc_GHU9_127_MONOMER or MetaCyc_GHU9_126_MONOMER
   KEGG R00005

40. Carbon-dioxide:ammonia ligase (ADP-forming,carbamate-phosphorylating), EC 6.3.4.16
   3 H(+) + carbamoyl phosphate(2-) + 2 ADP + phosphate <-> CO(2) + NH4(+) + H2O + 2 ATP  (intracellular)
   Genes: MetaCyc_GHU9_2026_MONOMER
   KEGG R00149

41. ATP:carbamate phosphotransferase, EC 2.7.2.2
   2 H(+) + carbamoyl phosphate(2-) + ADP <-> CO(2) + NH4(+) + ATP  (intracellular)
   KEGG R00150

42. L-arginine carboxy-lyase (agmatine-forming), EC 4.1.1.19
   H(+) + L-argininium(1+) <-> CO(2) + agmatinium(2+)  (intracellular)
   Genes: MetaCyc_GHU9_2147_MONOMER
   KEGG R00566

43. Agmatine amidinohydrolase, EC 3.5.3.11
   H2O + agmatinium(2+) <-> urea + putrescine  (intracellular)
   Genes: Rfer_0346 or Rfer_0597 or MetaCyc_GHU9_347_MONOMER or MetaCyc_GHU9_599_MONOMER
   KEGG R01157

44. S-adenosylmethioninamine:putrescine 3-aminopropyltransferase, EC 2.5.1.16
   H(+) + spermidine(3+) + 5'-S-methyl-5'-thioadenosine <-> putrescine + S-adenosylmethioninaminium  (intracellular)
   Genes: Rfer_2633 or MetaCyc_GHU9_788_MONOMER
   KEGG R01920

45. S-adenosylmethioninamine:spermidine 3-aminopropyltransferase, EC 2.5.1.16, 2.5.1.22
   H(+) + 5'-S-methyl-5'-thioadenosine + spermine(4+) <-> spermidine(3+) + S-adenosylmethioninaminium  (intracellular)
   Genes: Rfer_2633
   KEGG R02869

46. S-adenosyl-L-methionine carboxy-lyase [(5-deoxy-5-adenosyl)(3-aminopropyl)methylsulfonium-forming], EC 4.1.1.50
   H(+) + S-adenosyl-L-methionine <-> CO(2) + S-adenosylmethioninaminium  (intracellular)
   KEGG R00178

47. N2-succinyl-L-arginine iminohydrolase (decarboxylating), EC 2.6.1.69, 3.5.3.23
   2 H(+) + N(2)-(3-carboxylatopropionyl)-L-arginine(1-) + 2 H2O <-> N(2)-succinyl-L-ornithinate(1-) + CO(2) + 2 NH4(+)  (intracellular)
   KEGG R04189

48. L-ornithine ammonia-lyase (cyclizing; L-proline-forming), EC 4.3.1.12
   L-ornithinium(1+) <-> L-proline + NH4(+)  (intracellular)
   Genes: Rfer_0976 or Rfer_3226 or Rfer_3883 or MetaCyc_GHU9_979_MONOMER or MetaCyc_GHU9_3266_MONOMER or MetaCyc_GHU9_3941_MONOMER
   KEGG R00671

49. 4-Guanidinobutanamide amidohydrolase, EC 3.5.1.4
   H2O + 4-guanidiniumylbutanamide(1+) <-> 4-guanidinobutanoic acid zwitterion + NH4(+)  (intracellular)
   Genes: MetaCyc_GHU9_992_MONOMER or MetaCyc_GHU9_2008_MONOMER
   KEGG R03180

50. L-proline:(acceptor) oxidoreductase, EC 1.5.99.8
   H(+) + AH2 + (S)-1-pyrroline-5-carboxylate <-> L-proline + an oxidized electron acceptor  (intracellular)
   Genes: Rfer_2811 or Rfer_3679
   KEGG R01253

51. R00135, EC 3.4.11.5
   H2O + a peptide <-> L-proline + a peptide  (intracellular)
   Genes: Rfer_0089
   KEGG R00135

52. putrescine:pyruvate aminotransferase, EC 2.6.1.-
   putrescine + pyruvate <-> L-alanine zwitterion + 4-ammoniobutanal  (intracellular)
   Genes: Rfer_0351
   KEGG R08714

53. Creatine amidinohydrolase, EC 3.5.3.3
   H2O + creatine zwitterion <-> urea + sarcosine  (intracellular)
   KEGG R01566

54. N-succinyl-L-glutamate amidohydrolase, EC 3.5.1.96
   succinate(2-) + L-glutamate <-> N-(3-carboxylatopropanoyl)-L-glutamate(3-) + H2O  (intracellular)
   Genes: MetaCyc_GHU9_1533_MONOMER
   KEGG R00411

55. N2-Acetyl-L-ornithine amidohydrolase, EC 3.5.1.14, 3.5.1.16
   H2O + N(2)-acetyl-L-ornithine zwitterion <-> L-ornithinium(1+) + acetate  (intracellular)
   Genes: Rfer_2910
   KEGG R00669

56. ATP:N-acetyl-L-glutamate 5-phosphotransferase, EC 2.7.2.8
   ATP + N-acetyl-L-glutamate(2-) <-> N-acetyl-L-gamma-glutamyl phosphate(3-) + ADP  (intracellular)
   Genes: Rfer_3524 or MetaCyc_GHU9_3567_MONOMER
   KEGG R02649

57. Creatinine amidohydrolase, EC 3.5.2.10
   creatinine + H2O <-> creatine zwitterion  (intracellular)
   Genes: Rfer_3746 or MetaCyc_GHU9_3804_MONOMER
   KEGG R01884

Genes: Rfer_3399, Rfer_3400, Rfer_3402, MetaCyc_GHU9_3441_MONOMER, MetaCyc_GHU9_3442_MONOMER, MetaCyc_GHU9_3444_MONOMER, Rfer_2689, MetaCyc_GHU9_2721_MONOMER, Rfer_1710, MetaCyc_GHU9_1729_MONOMER, Rfer_1509, Rfer_0881, Rfer_2934, Rfer_3208, MetaCyc_GHU9_1520_MONOMER, Rfer_0350, Rfer_2979, MetaCyc_GHU9_351_MONOMER, MetaCyc_GHU9_3016_MONOMER, Rfer_2811, MetaCyc_GHU9_2844_MONOMER, Rfer_2633, MetaCyc_GHU9_788_MONOMER, Rfer_3884, MetaCyc_GHU9_3942_MONOMER, Rfer_2105, Rfer_2910, MetaCyc_GHU9_2125_MONOMER, MetaCyc_GHU9_2946_MONOMER, Rfer_3524, MetaCyc_GHU9_3567_MONOMER, Rfer_3946, MetaCyc_GHU9_4003_MONOMER, Rfer_2121, MetaCyc_GHU9_2142_MONOMER, Rfer_3679, MetaCyc_GHU9_3727_MONOMER, Rfer_0089, Rfer_1037, Rfer_1546, Rfer_2061, Rfer_0346, Rfer_0597, MetaCyc_GHU9_347_MONOMER, MetaCyc_GHU9_599_MONOMER, Rfer_1271, MetaCyc_GHU9_1275_MONOMER, Rfer_0761, MetaCyc_GHU9_764_MONOMER, Rfer_0347, Rfer_0356, Rfer_0351, Rfer_0452, Rfer_0880, Rfer_1025, Rfer_2866, Rfer_3228, Rfer_3585, MetaCyc_GHU9_48_MONOMER, MetaCyc_GHU9_218_MONOMER, MetaCyc_GHU9_454_MONOMER, MetaCyc_GHU9_883_MONOMER, MetaCyc_GHU9_1028_MONOMER, MetaCyc_GHU9_2902_MONOMER, MetaCyc_GHU9_3268_MONOMER, MetaCyc_GHU9_357_MONOMER, Rfer_0126, MetaCyc_GHU9_127_MONOMER, MetaCyc_GHU9_126_MONOMER, Rfer_0976, Rfer_3226, Rfer_3883, MetaCyc_GHU9_979_MONOMER, MetaCyc_GHU9_3266_MONOMER, MetaCyc_GHU9_3941_MONOMER, Rfer_3746, MetaCyc_GHU9_3804_MONOMER, MetaCyc_GHU9_686_MONOMER, MetaCyc_GHU9_871_MONOMER, MetaCyc_GHU9_2026_MONOMER, MetaCyc_GHU9_2206_MONOMER, MetaCyc_GHU9_2835_MONOMER, MetaCyc_GHU9_2849_MONOMER, MetaCyc_GHU9_3248_MONOMER, MetaCyc_GHU9_3700_MONOMER, MetaCyc_GHU9_3888_MONOMER, MetaCyc_GHU9_672_MONOMER, MetaCyc_GHU9_674_MONOMER, MetaCyc_GHU9_2024_MONOMER, MetaCyc_GHU9_2969_MONOMER, MetaCyc_GHU9_2970_MONOMER, MetaCyc_GHU9_2141_MONOMER, MetaCyc_GHU9_992_MONOMER, MetaCyc_GHU9_2008_MONOMER, MetaCyc_GHU9_2147_MONOMER, MetaCyc_GHU9_1533_MONOMER